SRR9222396.asm1 (Gibbons-Lab/2021_microbiome_course_data): Murein Recycling
Organism: an organism or community that the file does not name
32 reactions and 26 genes.
The model file names no subsystems; reactions are grouped by the subsystem or pathway that their identifiers have in BiGG, VMH, KEGG or MetaCyc, so a group may be only a fragment of its pathway.

- D-Alanyl-D-alanine + H2O -> 2 D-Alanine in the cytosol. D-alanine-D-alanine dipeptidase (EC 3.4.13.22), encoded by k141_63_12.
- H2O + Two disacharide linked murein units, pentapeptide crosslinked tetrapeptide (A2pm->D-ala) (middle of chain) -> Two linked disacharide pentapeptide and tetrapeptide murein units (uncrosslinked, middle of chain) in the periplasm. Murein D,D-endopeptidase (murein5px4p) (periplasm), encoded by k141_192_8 or k141_40_6.
- H2O + Three disacharide linked murein units (tetrapeptide crosslinked tetrapeptide (A2pm->D-ala) & tetrapeptide corsslinked tetrapeptide (A2pm->D-ala)) (middle of chain) -> Three disacharide linked murein units (tetrapeptide crosslinked tetrapeptide (A2pm->D-ala), one uncrosslinked tetrapaptide) (middle of chain) in the periplasm. Murein D,D-endopeptidase (murein4px4px4p) (periplasm), encoded by k141_192_8 or k141_40_6.
- Three disacharide linked murein units (tetrapeptide crosslinked tetrapeptide (A2pm->D-ala), one uncrosslinked tetrapaptide) (middle of chain) -> N-Acetyl-D-glucosamine(anhydrous)N-Acetylmuramyl-tetrapeptide + Two disacharide linked murein units, tetrapeptide corsslinked tetrapeptide (A2pm->D-ala) (middle of chain) in the periplasm. Murein lytic transglycosylase (murein4px4p4p) (periplasm), encoded by k141_138_15.
- N-Acetyl-D-glucosamine(anhydrous)N-Acetylmuramyl-tetrapeptide + H2O -> L-alanine-D-glutamate-meso-2,6-diaminoheptanedioate-D-alanine + N-Acetyl-D-glucosamine(anhydrous)N-Acetylmuramic acid in the periplasm. N-Acetyl-D-glucosamine(anhydrous)N-Acetylmuramyl-tetrapeptide amidase (periplasm), encoded by k141_117_18 or k141_204_95.
- L-alanine-D-glutamate-meso-2,6-diaminoheptanedioate-D-alanine [periplasm] + ATP [cytosol] + H2O [cytosol] -> L-alanine-D-glutamate-meso-2,6-diaminoheptanedioate-D-alanine [cytosol] + ADP [cytosol] + H+ [cytosol] + Phosphate [cytosol]. Tetrapeptide (LalaDgluMdapDala) transport via ABC system (periplasm), encoded by k141_204_104 or k141_246_76 or k141_246_77 or (k141_246_76 and k141_246_77) or (k141_204_103 and k141_204_104 and k141_204_105 and k141_204_106) or (k141_204_102 and k141_204_103 and k141_204_104 and k141_204_105 and k141_204_106).
- L-alanine-D-glutamate-meso-2,6-diaminoheptanedioate-D-alanine + H2O -> L-alanine-D-glutamate-meso-2,6-diaminoheptanedioate + D-Alanine in the cytosol. Tetrapeptide L,D-carboxypeptidase, encoded by k141_204_25 or k141_246_73.
- L-alanine-D-glutamate-meso-2,6-diaminoheptanedioate + H2O -> Meso-2,6-Diaminoheptanedioate + L-alanine-D-glutamate in the cytosol. L-alanyl-gamma-D-glutamyl-meso-diaminopimelate hydrolase, no gene assigned.
- L-alanine-D-glutamate <-> L-alanine-L-glutamate in the cytosol. L-alanyl-gamma-glutamate epimerase (EC 5.1.1.20), encoded by k141_246_79.
- L-alanine-L-glutamate + H2O -> L-Alanine + L-Glutamate in the cytosol. L-alanyl-gamma-L-glutamate peptidase (EC 3.4.13.18), no gene assigned.
- L-alanine-D-glutamate-meso-2,6-diaminoheptanedioate + ATP + UDP-N-acetylmuramate -> ADP + H+ + Phosphate + UDP-N-acetylmuramoyl-L-alanyl-D-gamma-glutamyl-meso-2,6-diaminopimelate in the cytosol. UDP-N-acetylmuramate:L-alanyl-gamma-D-glutamyl-meso-diaminopimelate ligase, encoded by k141_250_1.
- L-alanine-D-glutamate-meso-2,6-diaminoheptanedioate-D-alanine + ATP + UDP-N-acetylmuramate -> ADP + H+ + Phosphate + UDP-N-acetylmuramoyl-L-alanyl-D-gamma-glutamyl-meso-2,6-diaminopimelate-D-alanine in the cytosol. UDP-N-acetylmuramate:L-alanyl-gamma-D-glutamyl-meso-diaminopimelate-D-alanine ligase, encoded by k141_250_1.
- H2O + UDP-N-acetylmuramoyl-L-alanyl-D-gamma-glutamyl-meso-2,6-diaminopimelate-D-alanine -> D-Alanine + UDP-N-acetylmuramoyl-L-alanyl-D-gamma-glutamyl-meso-2,6-diaminopimelate in the cytosol. UDP-N-acetylmuramoyl-L-alanyl-D-gamma-glutamyl-meso-2,6-diaminopimelate-D-alanine L,D-carboxypeptidase, encoded by k141_204_25 or k141_246_73.
- N-Acetyl-D-glucosamine(anhydrous)N-Acetylmuramyl-tetrapeptide [periplasm] + H+ [periplasm] -> N-Acetyl-D-glucosamine(anhydrous)N-Acetylmuramyl-tetrapeptide [cytosol] + H+ [cytosol]. GlcNAc-anhMurNAc tetrapeptide transport in via proton symport (periplasm), no gene assigned.
- N-Acetyl-D-glucosamine(anhydrous)N-Acetylmuramyl-tetrapeptide + H2O -> L-alanine-D-glutamate-meso-2,6-diaminoheptanedioate-D-alanine + N-Acetyl-D-glucosamine(anhydrous)N-Acetylmuramic acid in the cytosol. N-Acetyl-D-glucosamine(anhydrous)N-Acetylmuramyl-tetrapeptide amidase, encoded by k141_117_18 or k141_204_95.
- N-Acetyl-D-glucosamine(anhydrous)N-Acetylmuramic acid + H2O -> N-Acetyl-D-glucosamine + 1,6-anhydrous-N-Acetylmuramate in the cytosol. N-Acetyl-D-glucosamine(anhydrous)N-Acetylmuramyl beta -1,4-N-acetylglucosaminidase, encoded by k141_165_9 or k141_170_30 or k141_238_52 or k141_81_40.
- N-Acetyl-D-glucosamine + ATP -> N-Acetyl-D-glucosamine 6-phosphate + ADP + H+ in the cytosol. N-acetylglucosamine kinase (EC 2.7.1.59), encoded by k141_158_3 or k141_246_129.
- 1,6-anhydrous-N-Acetylmuramate + ATP + H2O -> N-acetylmuramate 6-phosphate + ADP + H+ in the cytosol. 1,6-anhydrous-N-Acetylmuramate kinase, encoded by k141_238_50.
- N-Acetyl-D-glucosamine(anhydrous)N-Acetylmuramyl-tetrapeptide + H2O -> D-Alanine + N-Acetyl-D-glucosamine(anhydrous)N-Acetylmuramyl-tripeptide in the cytosol. N-Acetyl-D-glucosamine(anhydrous)N-Acetylmuramyl-tetrapeptide L,D-carboxypeptidase, encoded by k141_204_25 or k141_246_73.
- N-Acetyl-D-glucosamine(anhydrous)N-Acetylmuramyl-tripeptide + H2O -> L-alanine-D-glutamate-meso-2,6-diaminoheptanedioate + N-Acetyl-D-glucosamine(anhydrous)N-Acetylmuramic acid in the cytosol. N-Acetyl-D-glucosamine(anhydrous)N-Acetylmuramyl-tripeptide amidase, encoded by k141_117_18 or k141_204_95.
- N-Acetyl-D-glucosamine(anhydrous)N-Acetylmuramyl-tripeptide + H2O -> N-Acetyl-D-glucosamine + 1,6-anhydrous-N-Acetylmuramyl-tripeptide in the cytosol. N-Acetyl-D-glucosamine(anhydrous)N-Acetylmuramyl-tripeptide beta -1,4-N-acetylglucosaminidase, encoded by k141_165_9 or k141_170_30 or k141_238_52 or k141_81_40.
- 1,6-anhydrous-N-Acetylmuramyl-tripeptide + H2O -> L-alanine-D-glutamate-meso-2,6-diaminoheptanedioate + 1,6-anhydrous-N-Acetylmuramate in the cytosol. Anhydrous-N-Acetylmuramyl-tripeptide amidase, encoded by k141_117_18 or k141_204_95.
- N-Acetyl-D-glucosamine(anhydrous)N-Acetylmuramyl-tetrapeptide + H2O -> N-Acetyl-D-glucosamine + 1,6-anhydrous-N-Acetylmuramyl-tetrapeptide in the cytosol. N-Acetyl-D-glucosamine(anhydrous)N-Acetylmuramyl-tetrapeptide beta -1,4-N-acetylglucosaminidase, encoded by k141_165_9 or k141_170_30 or k141_238_52 or k141_81_40.
- 1,6-anhydrous-N-Acetylmuramyl-tetrapeptide + H2O -> L-alanine-D-glutamate-meso-2,6-diaminoheptanedioate-D-alanine + 1,6-anhydrous-N-Acetylmuramate in the cytosol. Anhydrous-N-Acetylmuramyl-tetrapeptide amidase, encoded by k141_117_18 or k141_204_95.
- 1,6-anhydrous-N-Acetylmuramyl-tetrapeptide + H2O -> D-Alanine + 1,6-anhydrous-N-Acetylmuramyl-tripeptide in the cytosol. Anhydrous-N-Acetylmuramyl-tetrapeptide L,D-carboxypeptidase, encoded by k141_204_25 or k141_246_73.
- H2O + Two disacharide linked murein units, tetrapeptide corsslinked tetrapeptide (A2pm->D-ala) (middle of chain) -> Two linked disacharide tetrapeptide murein units (uncrosslinked, middle of chain) in the periplasm. Murein D,D-endopeptidase (murein4px4p) (periplasm), encoded by k141_192_8 or k141_40_6.
- Two linked disacharide tetrapeptide murein units (uncrosslinked, middle of chain) -> 2 N-Acetyl-D-glucosamine(anhydrous)N-Acetylmuramyl-tetrapeptide in the periplasm. Murein lytic transglycosylase (murein4p4p) (periplasm), encoded by k141_138_15.
- H2O + Two disacharide linked murein units, pentapeptide corsslinked tripeptide (A2pm->A2pm) (middle of chain) -> Two linked disacharide pentapeptide and tripeptide murein units (uncrosslinked, middle of chain) in the periplasm. Murein L,D-endopeptidase (murein5px3p) (periplasm), encoded by k141_100_1 or k141_74_7.
- Two linked disacharide tetrapeptide and tripeptide murein units (uncrosslinked, middle of chain) -> N-Acetyl-D-glucosamine(anhydrous)N-Acetylmuramyl-tripeptide + N-Acetyl-D-glucosamine(anhydrous)N-Acetylmuramyl-tetrapeptide in the periplasm. Murein lytic transglycosylase (murein4p3p) (periplasm), encoded by k141_138_15.
- N-Acetyl-D-glucosamine(anhydrous)N-Acetylmuramyl-tripeptide + H2O -> L-alanine-D-glutamate-meso-2,6-diaminoheptanedioate + N-Acetyl-D-glucosamine(anhydrous)N-Acetylmuramic acid in the periplasm. N-Acetyl-D-glucosamine(anhydrous)N-Acetylmuramyl-tripeptide amidase (periplasm), encoded by k141_117_18 or k141_204_95.
- L-alanine-D-glutamate-meso-2,6-diaminoheptanedioate [periplasm] + ATP [cytosol] + H2O [cytosol] -> L-alanine-D-glutamate-meso-2,6-diaminoheptanedioate [cytosol] + ADP [cytosol] + H+ [cytosol] + Phosphate [cytosol]. Tripeptide (LalaDgluMdap) transport via ABC system (periplasm), encoded by k141_204_104 or k141_246_76 or k141_246_77 or (k141_246_76 and k141_246_77) or (k141_204_102 and k141_204_103 and k141_204_104 and k141_204_105 and k141_204_106).
- Two linked disacharide tripeptide murein units (uncrosslinked, middle of chain) -> 2 N-Acetyl-D-glucosamine(anhydrous)N-Acetylmuramyl-tripeptide in the periplasm. Murein lytic transglycosylase (murein3p3p) (periplasm), encoded by k141_138_15.